Xenobiotic tolerance in an organism or community that the file does not name
Subsystem of SRR9205684.asm1 (Gibbons-Lab/2021_microbiome_course_data), a genome-scale metabolic model of an organism or community that the file does not name. It holds 11 reactions and 4 genes.
The model file names no subsystems; reactions are grouped by the subsystem or pathway that their identifiers have in BiGG, VMH, KEGG or MetaCyc, so a group may be only a fragment of its pathway.

1. TNT nitroreductase 4 Hydroxylamino 2 6 dinitrotoluene (TNTR1)
   H+ + 2 NADPH + 2 4 6 Trinitrotoluene → 4 Hydroxylamino 2 6 dinitrotoluene + H2O + 2 NADP+  (cytosol)
   Genes: k141_46_103

2. 2 4 6 dinitrotoluene meisenheimer dihydrideTNT derived hydroxylamines condensation (TNTHAC1)
   4 Hydroxylamino 2 6 dinitrotoluene + 2 4 6 trinitrotoluene Meisenheimer dihydride complex → N N bis 3 5 dinitrotolyl amine + H2O + Nitrite  (cytosol)
   Genes: none (spontaneous)

3. N N bis 3 5 dinitrotolyl  amine extrusion pump (DNTAep)
   N N bis 3 5 dinitrotolyl amine [cytosol] + H+ [periplasm] → N N bis 3 5 dinitrotolyl amine [extracellular space] + H+ [cytosol]
   Genes: k141_47_39 and k141_97_24 and k141_97_25

4. TNT nitroreductase 4 Hydroxylamino 2 6 dinitrotoluene (TNTR1x)
   H+ + 2 NADH + 2 4 6 Trinitrotoluene → 4 Hydroxylamino 2 6 dinitrotoluene + H2O + 2 NAD+  (cytosol)
   Genes: k141_46_103

5. TNT nitroreductase 2 Hydroxylamino 4 6 dinitrotoluene (TNTR2)
   H+ + 2 NADPH + 2 4 6 Trinitrotoluene → 2 Hydroxylamino 4 6 dinitrotoluene + H2O + 2 NADP+  (cytosol)
   Genes: k141_46_103

6. 2 4 6 dinitrotoluene meisenheimer dihydrideTNT derived hydroxylamines condensation (TNTHAC2)
   2 Hydroxylamino 4 6 dinitrotoluene + 2 4 6 trinitrotoluene Meisenheimer dihydride complex → N 2 methyl 3 5 dinitrophenyl 4 methyl 3 5 dinitroaniline + H2O + Nitrite  (cytosol)
   Genes: none (spontaneous)

7. N  2 methyl 3 5 dinitrophenyl  4 methyl 3 5 dinitroaniline extrusion pump (MDNTHAep)
   N 2 methyl 3 5 dinitrophenyl 4 methyl 3 5 dinitroaniline [cytosol] + H+ [periplasm] → N 2 methyl 3 5 dinitrophenyl 4 methyl 3 5 dinitroaniline [extracellular space] + H+ [cytosol]
   Genes: k141_47_39 and k141_97_24 and k141_97_25

8. TNT nitroreductase 2 Hydroxylamino 4 6 dinitrotoluene (TNTR2x)
   H+ + 2 NADH + 2 4 6 Trinitrotoluene → 2 Hydroxylamino 4 6 dinitrotoluene + H2O + 2 NAD+  (cytosol)
   Genes: k141_46_103

9. TNT nitroreductase Meisenheimer monohydride complex forming (TNTR3)
   H+ + NADPH + 2 2 4 6 Trinitrotoluene → NADP+ + 2 2 4 6 Trinitrotoluene Meisenheimer monohydride complex  (cytosol)

10. TNT nitroreductase Meisenheimer dihydride complex forming (TNTR4)
   H+ + NADPH + 2 2 4 6 Trinitrotoluene Meisenheimer monohydride complex → NADP+ + 2 2 4 6 trinitrotoluene Meisenheimer dihydride complex  (cytosol)

11. 2 4 6 trinitrotoluene extrusion pump (TNTep)
   H+ [periplasm] + 2 4 6 Trinitrotoluene [cytosol] → H+ [cytosol] + 2 4 6 Trinitrotoluene [extracellular space]
   Genes: k141_47_39 and k141_97_24 and k141_97_25